AGORA2 Klebsiella pneumoniae KP 11: Tyrosine metabolism
Organism: Klebsiella pneumoniae KP 11
22 reactions and 55 genes.
Reactions are grouped by the subsystem they have in other AGORA2 strains.

- 3,4-Dihydroxymandelaldehyde + proton + Nicotinamide adenine dinucleotide - reduced <-> 3,4-Dihydroxyphenylethyleneglycol + Nicotinamide adenine dinucleotide in the cytoplasm. 3, 4-Dihydroxyphenylethyleneglycol:NAD+ Oxidoreductase (EC 1.1.1.1), encoded by HK52_RS12870 or HK52_RS17160 or HK52_RS22000 or WP_032410837.1 or HK52_RS09150 or HK52_RS06650 or WP_020804163.1 or WP_020804114.1 or WP_020804016.1 or WP_004179774.1 or HK52_RS26970 or WP_004177639.1 or HK52_RS03450 or WP_004151585.1.
- 3-Hydroxyphenylacetate + proton + Nicotinamide adenine dinucleotide - reduced + O2 -> (3,4-dihydroxyphenyl)acetate + Water + Nicotinamide adenine dinucleotide in the cytoplasm. 3-Hydroxyphenylacetate,NADH:oxygen oxidoreductase (3-hydroxylating) (EC 1.14.13.3), encoded by WP_002887467.1 or HK52_RS00255.
- (3,4-dihydroxyphenyl)acetate + O2 -> 5-Carboxymethyl-2-hydroxymuconate semialdehyde + proton in the cytoplasm. 3,4-dihydroxyphenylacetate 2,3-dioxygenase (EC 1.13.11.15), encoded by HK52_RS00285 or WP_002887492.1 or WP_002887492.1 or HK52_RS00285.
- 5-Carboxymethyl-2-hydroxymuconate semialdehyde + Water + Nicotinamide adenine dinucleotide -> 5-Carboxymethyl-2-hydroxymuconate + 2 proton + Nicotinamide adenine dinucleotide - reduced in the cytoplasm. 4 carboxy 2 hydroxymuconate 6 semialdehyde dehydrogenase (EC 1.1.1.312), encoded by WP_002887494.1 or HK52_RS00290.
- 5-Carboxymethyl-2-hydroxymuconate <-> 5-Carboxy-2-oxohept-3-enedioate in the cytoplasm. 5 carboxymethyl 2 hydroxymuconate delta isomerase (EC 5.3.3.10), encoded by HK52_RS00280 or WP_020805209.1.
- 5-Carboxy-2-oxohept-3-enedioate + proton -> 2-Hydroxyhepta-2-4-dienedioate + Carbon dioxide in the cytoplasm. 5 carboxy 2 oxohept 3 enedioate decarboxylation (EC 4.1.1.68), encoded by HK52_RS00300 or HK52_RS00295.
- 2-Hydroxyhepta-2-4-dienedioate <-> 2-Oxohept-3-ene-1,7-dioate in the cytoplasm. 2-hydroxyhepta-2,4-diene-1,7-dioate isomerase (EC 4.1.1.68), encoded by WP_004146085.1 or WP_004146933.1 or HK52_RS00295 or HK52_RS00300.
- 2-Oxohept-3-ene-1,7-dioate + Water -> 2,4-Dihydroxyhept-2-enedioate in the cytoplasm. 2-oxo-hept-3-ene-1,7-dioate hydratase (EC 4.2.1.-), encoded by HK52_RS00275 or WP_002887487.1.
- 2,4-Dihydroxyhept-2-enedioate -> Pyruvate + Succinic semialdehyde in the cytoplasm. 2,4-dihydroxyhept-2-ene-1,7-dioic acid aldolase (EC 4.1.2.52), encoded by HK52_RS00270.
- L-dopachromate <-> 5,6-dihydroxyindole-2-carboxylate in the cytoplasm. Dopachrome Tautomerase (EC 5.3.3.12), encoded by HK52_RS15790.
- L-Arogenate + Nicotinamide adenine dinucleotide <-> Carbon dioxide + Nicotinamide adenine dinucleotide - reduced + L-tyrosine in the cytoplasm. Arogenate dehydrogenase (NAD+) (EC 1.3.1.43), encoded by 1284834.3.1980_10_23.peg.
- S-Adenosyl-L-methionine + Nicotinamide adenine dinucleotide phosphate - reduced + L-tyrosine <-> 5-Deoxyadenosine + proton + Iminoglycine + L-methionine + Nicotinamide adenine dinucleotide phosphate + p-Cresol in the cytoplasm. 2-iminoacetate synthase, encoded by 1284834.3.3716.peg.
- 2-Oxoglutarate + L-tyrosine <-> 3-(4-hydroxyphenyl)pyruvate + L-glutamate in the cytoplasm. Tyrosine Transaminase (EC 2.6.1.1, 2.6.1.5, 2.6.1.57, 2.6.1.9), encoded by 1284834.3.1624_21.peg or 1284834.3.1628_16.peg or 1284834.3.2085_20.peg or 1284834.3.3608_21.peg or 1284834.3.4140_21.peg or 1284834.3.4159_21.peg or 1284834.3.4208_16.peg or 1284834.3.4560_21.peg or 1284834.3.4785_21.peg or 1284834.3.4786_21.peg or 1284834.3.912_21.peg.
- 3-(4-hydroxyphenyl)pyruvate + O2 -> Carbon dioxide + homogentisate in the cytoplasm. 4-Hydroxyphenylpyruvate:Oxygen Oxidoreductase (EC 1.13.11.27), encoded by WP_020803574.1 or HK52_RS25480 or WP_020803574.1 or HK52_RS25480.
- 2 3-(4-hydroxyphenyl)pyruvate + O2 -> 2 4-hydroxyphenylacetate + 2 Carbon dioxide in the cytoplasm. 4-Hydroxyphenylpyruvate:oxygen oxidoreductase (decarboxylating), encoded by WP_004176700.1.
- 4-hydroxyphenylacetate + proton + Nicotinamide adenine dinucleotide - reduced + O2 -> (3,4-dihydroxyphenyl)acetate + Water + Nicotinamide adenine dinucleotide in the cytoplasm. 4-hydroxyphenylacetate,nadh[c]:oxygen oxidoreductase (3-hydroxylating) (EC 1.14.13.3), encoded by HK52_RS00255 or WP_002887467.1.
- Maleylpyruvate <-> 3-Fumarylpyruvate in the cytoplasm. 3-Maleylpyruvate cis-trans-isomerase, encoded by WP_020804792.1 or WP_002920140.1.
- Nicotinamide adenine dinucleotide + Prephenate -> 3-(4-hydroxyphenyl)pyruvate + Carbon dioxide + Nicotinamide adenine dinucleotide - reduced in the cytoplasm. prephenate dehydrogenase (EC 1.3.1.12), encoded by 1284834.3.1980_10_23.peg.
- Nicotinamide adenine dinucleotide phosphate + Prephenate -> 3-(4-hydroxyphenyl)pyruvate + Carbon dioxide + Nicotinamide adenine dinucleotide phosphate - reduced in the cytoplasm. PrephenateNADP+ oxidoreductase(decarboxylating) (EC 1.3.1.13), encoded by HK52_RS17500.
- ATP + proton + Protein tyrosine <-> Protein Tyrosine Phosphate + ADP in the cytoplasm. ATP:[protein]-L-tyrosine O-phosphotransferase (receptor-type), encoded by WP_004176040.1 or WP_004192048.1 or WP_004141189.1 or WP_002917727.1.
- S-Adenosyl-L-methionine + Tyramine -> N-methyltyraminium + S-Adenosyl-L-homocysteine + proton in the cytoplasm. Catechol O-Methyltransferase (EC 2.1.1.6), encoded by HK52_RS16145.
- Water + O2 + Tyramine -> (4-hydroxyphenyl)acetaldehyde + Hydrogen peroxide + Ammonium in the cytoplasm. Tyramine:Oxygen Oxidoreductase (Deaminating) (Flavin-Containing) (Cytosol) (EC 1.4.3.21, 1.4.3.4, 1.4.9.2, 1.4.99.4), encoded by HK52_RS19085.